One subsystem of AGORA2 Bacillus cereus HuB13 1, a genome-scale metabolic model of Bacillus cereus HuB13 1, version 2.01: 4 reactions and 1 gene.

1. 1,7-dimethylxanthine:oxygen oxidoreductase
   Water + O2 + Paraxanthine => 1,7-Dimethyluric acid + Hydrogen peroxide  (cytosol)
   Genes: WP_000940073.1

2. 1-methylxanthine:oxygen oxidoreductase
   1-Methylxanthine + Water + O2 => 1-Methyluric acid + Hydrogen peroxide  (cytosol)
   Genes: WP_000940073.1

3. 3,7-dimethylxanthine:oxygen oxidoreductase
   3,7-Dimethylxanthine + Water + O2 => 3,7-Dimethyluric acid + Hydrogen peroxide  (cytosol)
   Genes: WP_000940073.1

4. 7-methylxanthine:oxygen oxidoreductase
   7-Methylxanthine + Water + O2 => 7-Methyluric acid + Hydrogen peroxide  (cytosol)
   Genes: WP_000940073.1

Subsystem: Caffeine metabolism